Phosphatidylethanolamine N-methyltransferase (PEMT, UniProt Q9UBM1) (part 13 of 14)

Organism: Homo sapiens

Reactions catalysed
PE-NMe(22:6(4Z,7Z,10Z,13Z,16Z,19Z)/20:3(8Z,11Z,14Z)) + S-Adenosylmethionine => PE-NMe2(22:6(4Z,7Z,10Z,13Z,16Z,19Z)/20:3(8Z,11Z,14Z)) + S-Adenosylhomocysteine
S-Adenosylmethionine + PE-NMe2(22:6(4Z,7Z,10Z,13Z,16Z,19Z)/20:3(8Z,11Z,14Z)) => S-Adenosylhomocysteine + PC(22:6(4Z,7Z,10Z,13Z,16Z,19Z)/20:3(8Z,11Z,14Z))
S-Adenosylmethionine + PE(22:6(4Z,7Z,10Z,13Z,16Z,19Z)/20:4(5Z,8Z,11Z,14Z)) => S-Adenosylhomocysteine + PE-NMe(22:6(4Z,7Z,10Z,13Z,16Z,19Z)/20:4(5Z,8Z,11Z,14Z))
PE-NMe(22:6(4Z,7Z,10Z,13Z,16Z,19Z)/20:4(5Z,8Z,11Z,14Z)) + S-Adenosylmethionine => PE-NMe2(22:6(4Z,7Z,10Z,13Z,16Z,19Z)/20:4(5Z,8Z,11Z,14Z)) + S-Adenosylhomocysteine
S-Adenosylmethionine + PE-NMe2(22:6(4Z,7Z,10Z,13Z,16Z,19Z)/20:4(5Z,8Z,11Z,14Z)) => S-Adenosylhomocysteine + PC(22:6(4Z,7Z,10Z,13Z,16Z,19Z)/20:4(5Z,8Z,11Z,14Z))
S-Adenosylmethionine + PE(22:6(4Z,7Z,10Z,13Z,16Z,19Z)/20:4(8Z,11Z,14Z,17Z)) => S-Adenosylhomocysteine + PE-NMe(22:6(4Z,7Z,10Z,13Z,16Z,19Z)/20:4(8Z,11Z,14Z,17Z))
PE-NMe(22:6(4Z,7Z,10Z,13Z,16Z,19Z)/20:4(8Z,11Z,14Z,17Z)) + S-Adenosylmethionine => PE-NMe2(22:6(4Z,7Z,10Z,13Z,16Z,19Z)/20:4(8Z,11Z,14Z,17Z)) + S-Adenosylhomocysteine
S-Adenosylmethionine + PE-NMe2(22:6(4Z,7Z,10Z,13Z,16Z,19Z)/20:4(8Z,11Z,14Z,17Z)) => S-Adenosylhomocysteine + PC(22:6(4Z,7Z,10Z,13Z,16Z,19Z)/20:4(8Z,11Z,14Z,17Z))
S-Adenosylmethionine + PE(22:6(4Z,7Z,10Z,13Z,16Z,19Z)/20:5(5Z,8Z,11Z,14Z,17Z)) => S-Adenosylhomocysteine + PE-NMe(22:6(4Z,7Z,10Z,13Z,16Z,19Z)/20:5(5Z,8Z,11Z,14Z,17Z))
PE-NMe(22:6(4Z,7Z,10Z,13Z,16Z,19Z)/20:5(5Z,8Z,11Z,14Z,17Z)) + S-Adenosylmethionine => PE-NMe2(22:6(4Z,7Z,10Z,13Z,16Z,19Z)/20:5(5Z,8Z,11Z,14Z,17Z)) + S-Adenosylhomocysteine
S-Adenosylmethionine + PE-NMe2(22:6(4Z,7Z,10Z,13Z,16Z,19Z)/20:5(5Z,8Z,11Z,14Z,17Z)) => S-Adenosylhomocysteine + PC(22:6(4Z,7Z,10Z,13Z,16Z,19Z)/20:5(5Z,8Z,11Z,14Z,17Z))
S-Adenosylmethionine + PE(22:6(4Z,7Z,10Z,13Z,16Z,19Z)/22:0) => S-Adenosylhomocysteine + PE-NMe(22:6(4Z,7Z,10Z,13Z,16Z,19Z)/22:0)
PE-NMe(22:6(4Z,7Z,10Z,13Z,16Z,19Z)/22:0) + S-Adenosylmethionine => PE-NMe2(22:6(4Z,7Z,10Z,13Z,16Z,19Z)/22:0) + S-Adenosylhomocysteine
S-Adenosylmethionine + PE-NMe2(22:6(4Z,7Z,10Z,13Z,16Z,19Z)/22:0) => S-Adenosylhomocysteine + PC(22:6(4Z,7Z,10Z,13Z,16Z,19Z)/22:0)
S-Adenosylmethionine + PE(22:6(4Z,7Z,10Z,13Z,16Z,19Z)/22:1(13Z)) => S-Adenosylhomocysteine + PE-NMe(22:6(4Z,7Z,10Z,13Z,16Z,19Z)/22:1(13Z))
PE-NMe(22:6(4Z,7Z,10Z,13Z,16Z,19Z)/22:1(13Z)) + S-Adenosylmethionine => PE-NMe2(22:6(4Z,7Z,10Z,13Z,16Z,19Z)/22:1(13Z)) + S-Adenosylhomocysteine
S-Adenosylmethionine + PE-NMe2(22:6(4Z,7Z,10Z,13Z,16Z,19Z)/22:1(13Z)) => S-Adenosylhomocysteine + PC(22:6(4Z,7Z,10Z,13Z,16Z,19Z)/22:1(13Z))
S-Adenosylmethionine + PE(22:6(4Z,7Z,10Z,13Z,16Z,19Z)/22:2(13Z,16Z)) => S-Adenosylhomocysteine + PE-NMe(22:6(4Z,7Z,10Z,13Z,16Z,19Z)/22:2(13Z,16Z))
PE-NMe(22:6(4Z,7Z,10Z,13Z,16Z,19Z)/22:2(13Z,16Z)) + S-Adenosylmethionine => PE-NMe2(22:6(4Z,7Z,10Z,13Z,16Z,19Z)/22:2(13Z,16Z)) + S-Adenosylhomocysteine
S-Adenosylmethionine + PE-NMe2(22:6(4Z,7Z,10Z,13Z,16Z,19Z)/22:2(13Z,16Z)) => S-Adenosylhomocysteine + PC(22:6(4Z,7Z,10Z,13Z,16Z,19Z)/22:2(13Z,16Z))
S-Adenosylmethionine + PE(22:6(4Z,7Z,10Z,13Z,16Z,19Z)/22:4(7Z,10Z,13Z,16Z)) => S-Adenosylhomocysteine + PE-NMe(22:6(4Z,7Z,10Z,13Z,16Z,19Z)/22:4(7Z,10Z,13Z,16Z))
PE-NMe(22:6(4Z,7Z,10Z,13Z,16Z,19Z)/22:4(7Z,10Z,13Z,16Z)) + S-Adenosylmethionine => PE-NMe2(22:6(4Z,7Z,10Z,13Z,16Z,19Z)/22:4(7Z,10Z,13Z,16Z)) + S-Adenosylhomocysteine
S-Adenosylmethionine + PE-NMe2(22:6(4Z,7Z,10Z,13Z,16Z,19Z)/22:4(7Z,10Z,13Z,16Z)) => S-Adenosylhomocysteine + PC(22:6(4Z,7Z,10Z,13Z,16Z,19Z)/22:4(7Z,10Z,13Z,16Z))
S-Adenosylmethionine + PE(22:6(4Z,7Z,10Z,13Z,16Z,19Z)/22:5(4Z,7Z,10Z,13Z,16Z)) => S-Adenosylhomocysteine + PE-NMe(22:6(4Z,7Z,10Z,13Z,16Z,19Z)/22:5(4Z,7Z,10Z,13Z,16Z))
PE-NMe(22:6(4Z,7Z,10Z,13Z,16Z,19Z)/22:5(4Z,7Z,10Z,13Z,16Z)) + S-Adenosylmethionine => PE-NMe2(22:6(4Z,7Z,10Z,13Z,16Z,19Z)/22:5(4Z,7Z,10Z,13Z,16Z)) + S-Adenosylhomocysteine
S-Adenosylmethionine + PE-NMe2(22:6(4Z,7Z,10Z,13Z,16Z,19Z)/22:5(4Z,7Z,10Z,13Z,16Z)) => S-Adenosylhomocysteine + PC(22:6(4Z,7Z,10Z,13Z,16Z,19Z)/22:5(4Z,7Z,10Z,13Z,16Z))
S-Adenosylmethionine + PE(22:6(4Z,7Z,10Z,13Z,16Z,19Z)/22:5(7Z,10Z,13Z,16Z,19Z)) => S-Adenosylhomocysteine + PE-NMe(22:6(4Z,7Z,10Z,13Z,16Z,19Z)/22:5(7Z,10Z,13Z,16Z,19Z))
PE-NMe(22:6(4Z,7Z,10Z,13Z,16Z,19Z)/22:5(7Z,10Z,13Z,16Z,19Z)) + S-Adenosylmethionine => PE-NMe2(22:6(4Z,7Z,10Z,13Z,16Z,19Z)/22:5(7Z,10Z,13Z,16Z,19Z)) + S-Adenosylhomocysteine
S-Adenosylmethionine + PE-NMe2(22:6(4Z,7Z,10Z,13Z,16Z,19Z)/22:5(7Z,10Z,13Z,16Z,19Z)) => S-Adenosylhomocysteine + PC(22:6(4Z,7Z,10Z,13Z,16Z,19Z)/22:5(7Z,10Z,13Z,16Z,19Z))
S-Adenosylmethionine + PE(22:6(4Z,7Z,10Z,13Z,16Z,19Z)/22:6(4Z,7Z,10Z,13Z,16Z,19Z)) => S-Adenosylhomocysteine + PE-NMe(22:6(4Z,7Z,10Z,13Z,16Z,19Z)/22:6(4Z,7Z,10Z,13Z,16Z,19Z))
PE-NMe(22:6(4Z,7Z,10Z,13Z,16Z,19Z)/22:6(4Z,7Z,10Z,13Z,16Z,19Z)) + S-Adenosylmethionine => PE-NMe2(22:6(4Z,7Z,10Z,13Z,16Z,19Z)/22:6(4Z,7Z,10Z,13Z,16Z,19Z)) + S-Adenosylhomocysteine
S-Adenosylmethionine + PE-NMe2(22:6(4Z,7Z,10Z,13Z,16Z,19Z)/22:6(4Z,7Z,10Z,13Z,16Z,19Z)) => S-Adenosylhomocysteine + PC(22:6(4Z,7Z,10Z,13Z,16Z,19Z)/22:6(4Z,7Z,10Z,13Z,16Z,19Z))
S-Adenosylmethionine + PE(22:6(4Z,7Z,10Z,13Z,16Z,19Z)/24:0) => S-Adenosylhomocysteine + PE-NMe(22:6(4Z,7Z,10Z,13Z,16Z,19Z)/24:0)
PE-NMe(22:6(4Z,7Z,10Z,13Z,16Z,19Z)/24:0) + S-Adenosylmethionine => PE-NMe2(22:6(4Z,7Z,10Z,13Z,16Z,19Z)/24:0) + S-Adenosylhomocysteine
S-Adenosylmethionine + PE-NMe2(22:6(4Z,7Z,10Z,13Z,16Z,19Z)/24:0) => S-Adenosylhomocysteine + PC(22:6(4Z,7Z,10Z,13Z,16Z,19Z)/24:0)
S-Adenosylmethionine + PE(22:6(4Z,7Z,10Z,13Z,16Z,19Z)/24:1(15Z)) => S-Adenosylhomocysteine + PE-NMe(22:6(4Z,7Z,10Z,13Z,16Z,19Z)/24:1(15Z))
PE-NMe(22:6(4Z,7Z,10Z,13Z,16Z,19Z)/24:1(15Z)) + S-Adenosylmethionine => PE-NMe2(22:6(4Z,7Z,10Z,13Z,16Z,19Z)/24:1(15Z)) + S-Adenosylhomocysteine
S-Adenosylmethionine + PE-NMe2(22:6(4Z,7Z,10Z,13Z,16Z,19Z)/24:1(15Z)) => S-Adenosylhomocysteine + PC(22:6(4Z,7Z,10Z,13Z,16Z,19Z)/24:1(15Z))
S-Adenosylmethionine + PE(24:0/14:0) => S-Adenosylhomocysteine + PE-NMe(24:0/14:0)
PE-NMe(24:0/14:0) + S-Adenosylmethionine => PE-NMe2(24:0/14:0) + S-Adenosylhomocysteine
S-Adenosylmethionine + PE-NMe2(24:0/14:0) => S-Adenosylhomocysteine + PC(24:0/14:0)
S-Adenosylmethionine + PE(24:0/14:1(9Z)) => S-Adenosylhomocysteine + PE-NMe(24:0/14:1(9Z))
PE-NMe(24:0/14:1(9Z)) + S-Adenosylmethionine => PE-NMe2(24:0/14:1(9Z)) + S-Adenosylhomocysteine
S-Adenosylmethionine + PE-NMe2(24:0/14:1(9Z)) => S-Adenosylhomocysteine + PC(24:0/14:1(9Z))
S-Adenosylmethionine + PE(24:0/15:0) => S-Adenosylhomocysteine + PE-NMe(24:0/15:0)
PE-NMe(24:0/15:0) + S-Adenosylmethionine => PE-NMe2(24:0/15:0) + S-Adenosylhomocysteine
S-Adenosylmethionine + PE-NMe2(24:0/15:0) => S-Adenosylhomocysteine + PC(24:0/15:0)
S-Adenosylmethionine + PE(24:0/16:0) => S-Adenosylhomocysteine + PE-NMe(24:0/16:0)
PE-NMe(24:0/16:0) + S-Adenosylmethionine => PE-NMe2(24:0/16:0) + S-Adenosylhomocysteine
S-Adenosylmethionine + PE-NMe2(24:0/16:0) => S-Adenosylhomocysteine + PC(24:0/16:0)
S-Adenosylmethionine + PE(24:0/16:1(9Z)) => S-Adenosylhomocysteine + PE-NMe(24:0/16:1(9Z))
PE-NMe(24:0/16:1(9Z)) + S-Adenosylmethionine => PE-NMe2(24:0/16:1(9Z)) + S-Adenosylhomocysteine
S-Adenosylmethionine + PE-NMe2(24:0/16:1(9Z)) => S-Adenosylhomocysteine + PC(24:0/16:1(9Z))
S-Adenosylmethionine + PE(24:0/18:0) => S-Adenosylhomocysteine + PE-NMe(24:0/18:0)
PE-NMe(24:0/18:0) + S-Adenosylmethionine => PE-NMe2(24:0/18:0) + S-Adenosylhomocysteine
S-Adenosylmethionine + PE-NMe2(24:0/18:0) => S-Adenosylhomocysteine + PC(24:0/18:0)
S-Adenosylmethionine + PE(24:0/18:1(11Z)) => S-Adenosylhomocysteine + PE-NMe(24:0/18:1(11Z))
PE-NMe(24:0/18:1(11Z)) + S-Adenosylmethionine => PE-NMe2(24:0/18:1(11Z)) + S-Adenosylhomocysteine
S-Adenosylmethionine + PE-NMe2(24:0/18:1(11Z)) => S-Adenosylhomocysteine + PC(24:0/18:1(11Z))
S-Adenosylmethionine + PE(24:0/18:1(9Z)) => S-Adenosylhomocysteine + PE-NMe(24:0/18:1(9Z))
PE-NMe(24:0/18:1(9Z)) + S-Adenosylmethionine => PE-NMe2(24:0/18:1(9Z)) + S-Adenosylhomocysteine
S-Adenosylmethionine + PE-NMe2(24:0/18:1(9Z)) => S-Adenosylhomocysteine + PC(24:0/18:1(9Z))
S-Adenosylmethionine + PE(24:0/18:2(9Z,12Z)) => S-Adenosylhomocysteine + PE-NMe(24:0/18:2(9Z,12Z))
PE-NMe(24:0/18:2(9Z,12Z)) + S-Adenosylmethionine => PE-NMe2(24:0/18:2(9Z,12Z)) + S-Adenosylhomocysteine
S-Adenosylmethionine + PE-NMe2(24:0/18:2(9Z,12Z)) => S-Adenosylhomocysteine + PC(24:0/18:2(9Z,12Z))
S-Adenosylmethionine + PE(24:0/18:3(6Z,9Z,12Z)) => S-Adenosylhomocysteine + PE-NMe(24:0/18:3(6Z,9Z,12Z))
PE-NMe(24:0/18:3(6Z,9Z,12Z)) + S-Adenosylmethionine => PE-NMe2(24:0/18:3(6Z,9Z,12Z)) + S-Adenosylhomocysteine
S-Adenosylmethionine + PE-NMe2(24:0/18:3(6Z,9Z,12Z)) => S-Adenosylhomocysteine + PC(24:0/18:3(6Z,9Z,12Z))
S-Adenosylmethionine + PE(24:0/18:3(9Z,12Z,15Z)) => S-Adenosylhomocysteine + PE-NMe(24:0/18:3(9Z,12Z,15Z))
PE-NMe(24:0/18:3(9Z,12Z,15Z)) + S-Adenosylmethionine => PE-NMe2(24:0/18:3(9Z,12Z,15Z)) + S-Adenosylhomocysteine
S-Adenosylmethionine + PE-NMe2(24:0/18:3(9Z,12Z,15Z)) => S-Adenosylhomocysteine + PC(24:0/18:3(9Z,12Z,15Z))
S-Adenosylmethionine + PE(24:0/18:4(6Z,9Z,12Z,15Z)) => S-Adenosylhomocysteine + PE-NMe(24:0/18:4(6Z,9Z,12Z,15Z))
PE-NMe(24:0/18:4(6Z,9Z,12Z,15Z)) + S-Adenosylmethionine => PE-NMe2(24:0/18:4(6Z,9Z,12Z,15Z)) + S-Adenosylhomocysteine
S-Adenosylmethionine + PE-NMe2(24:0/18:4(6Z,9Z,12Z,15Z)) => S-Adenosylhomocysteine + PC(24:0/18:4(6Z,9Z,12Z,15Z))
S-Adenosylmethionine + PE(24:0/20:0) => S-Adenosylhomocysteine + PE-NMe(24:0/20:0)
PE-NMe(24:0/20:0) + S-Adenosylmethionine => PE-NMe2(24:0/20:0) + S-Adenosylhomocysteine
S-Adenosylmethionine + PE-NMe2(24:0/20:0) => S-Adenosylhomocysteine + PC(24:0/20:0)
S-Adenosylmethionine + PE(24:0/20:1(11Z)) => S-Adenosylhomocysteine + PE-NMe(24:0/20:1(11Z))
PE-NMe(24:0/20:1(11Z)) + S-Adenosylmethionine => PE-NMe2(24:0/20:1(11Z)) + S-Adenosylhomocysteine
S-Adenosylmethionine + PE-NMe2(24:0/20:1(11Z)) => S-Adenosylhomocysteine + PC(24:0/20:1(11Z))
S-Adenosylmethionine + PE(24:0/20:2(11Z,14Z)) => S-Adenosylhomocysteine + PE-NMe(24:0/20:2(11Z,14Z))
PE-NMe(24:0/20:2(11Z,14Z)) + S-Adenosylmethionine => PE-NMe2(24:0/20:2(11Z,14Z)) + S-Adenosylhomocysteine
S-Adenosylmethionine + PE-NMe2(24:0/20:2(11Z,14Z)) => S-Adenosylhomocysteine + PC(24:0/20:2(11Z,14Z))
S-Adenosylmethionine + PE(24:0/20:3(5Z,8Z,11Z)) => S-Adenosylhomocysteine + PE-NMe(24:0/20:3(5Z,8Z,11Z))
PE-NMe(24:0/20:3(5Z,8Z,11Z)) + S-Adenosylmethionine => PE-NMe2(24:0/20:3(5Z,8Z,11Z)) + S-Adenosylhomocysteine
S-Adenosylmethionine + PE-NMe2(24:0/20:3(5Z,8Z,11Z)) => S-Adenosylhomocysteine + PC(24:0/20:3(5Z,8Z,11Z))
S-Adenosylmethionine + PE(24:0/20:3(8Z,11Z,14Z)) => S-Adenosylhomocysteine + PE-NMe(24:0/20:3(8Z,11Z,14Z))
PE-NMe(24:0/20:3(8Z,11Z,14Z)) + S-Adenosylmethionine => PE-NMe2(24:0/20:3(8Z,11Z,14Z)) + S-Adenosylhomocysteine
S-Adenosylmethionine + PE-NMe2(24:0/20:3(8Z,11Z,14Z)) => S-Adenosylhomocysteine + PC(24:0/20:3(8Z,11Z,14Z))
S-Adenosylmethionine + PE(24:0/20:4(5Z,8Z,11Z,14Z)) => S-Adenosylhomocysteine + PE-NMe(24:0/20:4(5Z,8Z,11Z,14Z))
PE-NMe(24:0/20:4(5Z,8Z,11Z,14Z)) + S-Adenosylmethionine => PE-NMe2(24:0/20:4(5Z,8Z,11Z,14Z)) + S-Adenosylhomocysteine
S-Adenosylmethionine + PE-NMe2(24:0/20:4(5Z,8Z,11Z,14Z)) => S-Adenosylhomocysteine + PC(24:0/20:4(5Z,8Z,11Z,14Z))
S-Adenosylmethionine + PE(24:0/20:4(8Z,11Z,14Z,17Z)) => S-Adenosylhomocysteine + PE-NMe(24:0/20:4(8Z,11Z,14Z,17Z))
PE-NMe(24:0/20:4(8Z,11Z,14Z,17Z)) + S-Adenosylmethionine => PE-NMe2(24:0/20:4(8Z,11Z,14Z,17Z)) + S-Adenosylhomocysteine
S-Adenosylmethionine + PE-NMe2(24:0/20:4(8Z,11Z,14Z,17Z)) => S-Adenosylhomocysteine + PC(24:0/20:4(8Z,11Z,14Z,17Z))
S-Adenosylmethionine + PE(24:0/20:5(5Z,8Z,11Z,14Z,17Z)) => S-Adenosylhomocysteine + PE-NMe(24:0/20:5(5Z,8Z,11Z,14Z,17Z))
PE-NMe(24:0/20:5(5Z,8Z,11Z,14Z,17Z)) + S-Adenosylmethionine => PE-NMe2(24:0/20:5(5Z,8Z,11Z,14Z,17Z)) + S-Adenosylhomocysteine
S-Adenosylmethionine + PE-NMe2(24:0/20:5(5Z,8Z,11Z,14Z,17Z)) => S-Adenosylhomocysteine + PC(24:0/20:5(5Z,8Z,11Z,14Z,17Z))
S-Adenosylmethionine + PE(24:0/22:0) => S-Adenosylhomocysteine + PE-NMe(24:0/22:0)
PE-NMe(24:0/22:0) + S-Adenosylmethionine => PE-NMe2(24:0/22:0) + S-Adenosylhomocysteine
S-Adenosylmethionine + PE-NMe2(24:0/22:0) => S-Adenosylhomocysteine + PC(24:0/22:0)
S-Adenosylmethionine + PE(24:0/22:1(13Z)) => S-Adenosylhomocysteine + PE-NMe(24:0/22:1(13Z))
PE-NMe(24:0/22:1(13Z)) + S-Adenosylmethionine => PE-NMe2(24:0/22:1(13Z)) + S-Adenosylhomocysteine
S-Adenosylmethionine + PE-NMe2(24:0/22:1(13Z)) => S-Adenosylhomocysteine + PC(24:0/22:1(13Z))
S-Adenosylmethionine + PE(24:0/22:2(13Z,16Z)) => S-Adenosylhomocysteine + PE-NMe(24:0/22:2(13Z,16Z))
PE-NMe(24:0/22:2(13Z,16Z)) + S-Adenosylmethionine => PE-NMe2(24:0/22:2(13Z,16Z)) + S-Adenosylhomocysteine
S-Adenosylmethionine + PE-NMe2(24:0/22:2(13Z,16Z)) => S-Adenosylhomocysteine + PC(24:0/22:2(13Z,16Z))
S-Adenosylmethionine + PE(24:0/22:4(7Z,10Z,13Z,16Z)) => S-Adenosylhomocysteine + PE-NMe(24:0/22:4(7Z,10Z,13Z,16Z))
PE-NMe(24:0/22:4(7Z,10Z,13Z,16Z)) + S-Adenosylmethionine => PE-NMe2(24:0/22:4(7Z,10Z,13Z,16Z)) + S-Adenosylhomocysteine
S-Adenosylmethionine + PE-NMe2(24:0/22:4(7Z,10Z,13Z,16Z)) => S-Adenosylhomocysteine + PC(24:0/22:4(7Z,10Z,13Z,16Z))
S-Adenosylmethionine + PE(24:0/22:5(4Z,7Z,10Z,13Z,16Z)) => S-Adenosylhomocysteine + PE-NMe(24:0/22:5(4Z,7Z,10Z,13Z,16Z))
PE-NMe(24:0/22:5(4Z,7Z,10Z,13Z,16Z)) + S-Adenosylmethionine => PE-NMe2(24:0/22:5(4Z,7Z,10Z,13Z,16Z)) + S-Adenosylhomocysteine
S-Adenosylmethionine + PE-NMe2(24:0/22:5(4Z,7Z,10Z,13Z,16Z)) => S-Adenosylhomocysteine + PC(24:0/22:5(4Z,7Z,10Z,13Z,16Z))
S-Adenosylmethionine + PE(24:0/22:5(7Z,10Z,13Z,16Z,19Z)) => S-Adenosylhomocysteine + PE-NMe(24:0/22:5(7Z,10Z,13Z,16Z,19Z))
PE-NMe(24:0/22:5(7Z,10Z,13Z,16Z,19Z)) + S-Adenosylmethionine => PE-NMe2(24:0/22:5(7Z,10Z,13Z,16Z,19Z)) + S-Adenosylhomocysteine
S-Adenosylmethionine + PE-NMe2(24:0/22:5(7Z,10Z,13Z,16Z,19Z)) => S-Adenosylhomocysteine + PC(24:0/22:5(7Z,10Z,13Z,16Z,19Z))
S-Adenosylmethionine + PE(24:0/22:6(4Z,7Z,10Z,13Z,16Z,19Z)) => S-Adenosylhomocysteine + PE-NMe(24:0/22:6(4Z,7Z,10Z,13Z,16Z,19Z))
PE-NMe(24:0/22:6(4Z,7Z,10Z,13Z,16Z,19Z)) + S-Adenosylmethionine => PE-NMe2(24:0/22:6(4Z,7Z,10Z,13Z,16Z,19Z)) + S-Adenosylhomocysteine
S-Adenosylmethionine + PE-NMe2(24:0/22:6(4Z,7Z,10Z,13Z,16Z,19Z)) => S-Adenosylhomocysteine + PC(24:0/22:6(4Z,7Z,10Z,13Z,16Z,19Z))
S-Adenosylmethionine + PE(24:0/24:0) => S-Adenosylhomocysteine + PE-NMe(24:0/24:0)
PE-NMe(24:0/24:0) + S-Adenosylmethionine => PE-NMe2(24:0/24:0) + S-Adenosylhomocysteine
S-Adenosylmethionine + PE-NMe2(24:0/24:0) => S-Adenosylhomocysteine + PC(24:0/24:0)
S-Adenosylmethionine + PE(24:0/24:1(15Z)) => S-Adenosylhomocysteine + PE-NMe(24:0/24:1(15Z))
PE-NMe(24:0/24:1(15Z)) + S-Adenosylmethionine => PE-NMe2(24:0/24:1(15Z)) + S-Adenosylhomocysteine
S-Adenosylmethionine + PE-NMe2(24:0/24:1(15Z)) => S-Adenosylhomocysteine + PC(24:0/24:1(15Z))
S-Adenosylmethionine + PE(24:1(15Z)/14:0) => S-Adenosylhomocysteine + PE-NMe(24:1(15Z)/14:0)
PE-NMe(24:1(15Z)/14:0) + S-Adenosylmethionine => PE-NMe2(24:1(15Z)/14:0) + S-Adenosylhomocysteine
S-Adenosylmethionine + PE-NMe2(24:1(15Z)/14:0) => S-Adenosylhomocysteine + PC(24:1(15Z)/14:0)
S-Adenosylmethionine + PE(24:1(15Z)/14:1(9Z)) => S-Adenosylhomocysteine + PE-NMe(24:1(15Z)/14:1(9Z))
PE-NMe(24:1(15Z)/14:1(9Z)) + S-Adenosylmethionine => PE-NMe2(24:1(15Z)/14:1(9Z)) + S-Adenosylhomocysteine
S-Adenosylmethionine + PE-NMe2(24:1(15Z)/14:1(9Z)) => S-Adenosylhomocysteine + PC(24:1(15Z)/14:1(9Z))
S-Adenosylmethionine + PE(24:1(15Z)/15:0) => S-Adenosylhomocysteine + PE-NMe(24:1(15Z)/15:0)
PE-NMe(24:1(15Z)/15:0) + S-Adenosylmethionine => PE-NMe2(24:1(15Z)/15:0) + S-Adenosylhomocysteine
S-Adenosylmethionine + PE-NMe2(24:1(15Z)/15:0) => S-Adenosylhomocysteine + PC(24:1(15Z)/15:0)
S-Adenosylmethionine + PE(24:1(15Z)/16:0) => S-Adenosylhomocysteine + PE-NMe(24:1(15Z)/16:0)
PE-NMe(24:1(15Z)/16:0) + S-Adenosylmethionine => PE-NMe2(24:1(15Z)/16:0) + S-Adenosylhomocysteine
S-Adenosylmethionine + PE-NMe2(24:1(15Z)/16:0) => S-Adenosylhomocysteine + PC(24:1(15Z)/16:0)
S-Adenosylmethionine + PE(24:1(15Z)/16:1(9Z)) => S-Adenosylhomocysteine + PE-NMe(24:1(15Z)/16:1(9Z))
PE-NMe(24:1(15Z)/16:1(9Z)) + S-Adenosylmethionine => PE-NMe2(24:1(15Z)/16:1(9Z)) + S-Adenosylhomocysteine
S-Adenosylmethionine + PE-NMe2(24:1(15Z)/16:1(9Z)) => S-Adenosylhomocysteine + PC(24:1(15Z)/16:1(9Z))
S-Adenosylmethionine + PE(24:1(15Z)/18:0) => S-Adenosylhomocysteine + PE-NMe(24:1(15Z)/18:0)
PE-NMe(24:1(15Z)/18:0) + S-Adenosylmethionine => PE-NMe2(24:1(15Z)/18:0) + S-Adenosylhomocysteine
S-Adenosylmethionine + PE-NMe2(24:1(15Z)/18:0) => S-Adenosylhomocysteine + PC(24:1(15Z)/18:0)
S-Adenosylmethionine + PE(24:1(15Z)/18:1(11Z)) => S-Adenosylhomocysteine + PE-NMe(24:1(15Z)/18:1(11Z))
PE-NMe(24:1(15Z)/18:1(11Z)) + S-Adenosylmethionine => PE-NMe2(24:1(15Z)/18:1(11Z)) + S-Adenosylhomocysteine
S-Adenosylmethionine + PE-NMe2(24:1(15Z)/18:1(11Z)) => S-Adenosylhomocysteine + PC(24:1(15Z)/18:1(11Z))
S-Adenosylmethionine + PE(24:1(15Z)/18:1(9Z)) => S-Adenosylhomocysteine + PE-NMe(24:1(15Z)/18:1(9Z))
PE-NMe(24:1(15Z)/18:1(9Z)) + S-Adenosylmethionine => PE-NMe2(24:1(15Z)/18:1(9Z)) + S-Adenosylhomocysteine
S-Adenosylmethionine + PE-NMe2(24:1(15Z)/18:1(9Z)) => S-Adenosylhomocysteine + PC(24:1(15Z)/18:1(9Z))
S-Adenosylmethionine + PE(24:1(15Z)/18:2(9Z,12Z)) => S-Adenosylhomocysteine + PE-NMe(24:1(15Z)/18:2(9Z,12Z))
PE-NMe(24:1(15Z)/18:2(9Z,12Z)) + S-Adenosylmethionine => PE-NMe2(24:1(15Z)/18:2(9Z,12Z)) + S-Adenosylhomocysteine
S-Adenosylmethionine + PE-NMe2(24:1(15Z)/18:2(9Z,12Z)) => S-Adenosylhomocysteine + PC(24:1(15Z)/18:2(9Z,12Z))
S-Adenosylmethionine + PE(24:1(15Z)/18:3(6Z,9Z,12Z)) => S-Adenosylhomocysteine + PE-NMe(24:1(15Z)/18:3(6Z,9Z,12Z))
PE-NMe(24:1(15Z)/18:3(6Z,9Z,12Z)) + S-Adenosylmethionine => PE-NMe2(24:1(15Z)/18:3(6Z,9Z,12Z)) + S-Adenosylhomocysteine
S-Adenosylmethionine + PE-NMe2(24:1(15Z)/18:3(6Z,9Z,12Z)) => S-Adenosylhomocysteine + PC(24:1(15Z)/18:3(6Z,9Z,12Z))
S-Adenosylmethionine + PE(24:1(15Z)/18:3(9Z,12Z,15Z)) => S-Adenosylhomocysteine + PE-NMe(24:1(15Z)/18:3(9Z,12Z,15Z))
PE-NMe(24:1(15Z)/18:3(9Z,12Z,15Z)) + S-Adenosylmethionine => PE-NMe2(24:1(15Z)/18:3(9Z,12Z,15Z)) + S-Adenosylhomocysteine
S-Adenosylmethionine + PE-NMe2(24:1(15Z)/18:3(9Z,12Z,15Z)) => S-Adenosylhomocysteine + PC(24:1(15Z)/18:3(9Z,12Z,15Z))
S-Adenosylmethionine + PE(24:1(15Z)/18:4(6Z,9Z,12Z,15Z)) => S-Adenosylhomocysteine + PE-NMe(24:1(15Z)/18:4(6Z,9Z,12Z,15Z))
PE-NMe(24:1(15Z)/18:4(6Z,9Z,12Z,15Z)) + S-Adenosylmethionine => PE-NMe2(24:1(15Z)/18:4(6Z,9Z,12Z,15Z)) + S-Adenosylhomocysteine
S-Adenosylmethionine + PE-NMe2(24:1(15Z)/18:4(6Z,9Z,12Z,15Z)) => S-Adenosylhomocysteine + PC(24:1(15Z)/18:4(6Z,9Z,12Z,15Z))
S-Adenosylmethionine + PE(24:1(15Z)/20:0) => S-Adenosylhomocysteine + PE-NMe(24:1(15Z)/20:0)
PE-NMe(24:1(15Z)/20:0) + S-Adenosylmethionine => PE-NMe2(24:1(15Z)/20:0) + S-Adenosylhomocysteine
S-Adenosylmethionine + PE-NMe2(24:1(15Z)/20:0) => S-Adenosylhomocysteine + PC(24:1(15Z)/20:0)
S-Adenosylmethionine + PE(24:1(15Z)/20:1(11Z)) => S-Adenosylhomocysteine + PE-NMe(24:1(15Z)/20:1(11Z))
PE-NMe(24:1(15Z)/20:1(11Z)) + S-Adenosylmethionine => PE-NMe2(24:1(15Z)/20:1(11Z)) + S-Adenosylhomocysteine
S-Adenosylmethionine + PE-NMe2(24:1(15Z)/20:1(11Z)) => S-Adenosylhomocysteine + PC(24:1(15Z)/20:1(11Z))
S-Adenosylmethionine + PE(24:1(15Z)/20:2(11Z,14Z)) => S-Adenosylhomocysteine + PE-NMe(24:1(15Z)/20:2(11Z,14Z))
PE-NMe(24:1(15Z)/20:2(11Z,14Z)) + S-Adenosylmethionine => PE-NMe2(24:1(15Z)/20:2(11Z,14Z)) + S-Adenosylhomocysteine
S-Adenosylmethionine + PE-NMe2(24:1(15Z)/20:2(11Z,14Z)) => S-Adenosylhomocysteine + PC(24:1(15Z)/20:2(11Z,14Z))
S-Adenosylmethionine + PE(24:1(15Z)/20:3(5Z,8Z,11Z)) => S-Adenosylhomocysteine + PE-NMe(24:1(15Z)/20:3(5Z,8Z,11Z))
PE-NMe(24:1(15Z)/20:3(5Z,8Z,11Z)) + S-Adenosylmethionine => PE-NMe2(24:1(15Z)/20:3(5Z,8Z,11Z)) + S-Adenosylhomocysteine
S-Adenosylmethionine + PE-NMe2(24:1(15Z)/20:3(5Z,8Z,11Z)) => S-Adenosylhomocysteine + PC(24:1(15Z)/20:3(5Z,8Z,11Z))
S-Adenosylmethionine + PE(24:1(15Z)/20:3(8Z,11Z,14Z)) => S-Adenosylhomocysteine + PE-NMe(24:1(15Z)/20:3(8Z,11Z,14Z))
PE-NMe(24:1(15Z)/20:3(8Z,11Z,14Z)) + S-Adenosylmethionine => PE-NMe2(24:1(15Z)/20:3(8Z,11Z,14Z)) + S-Adenosylhomocysteine
S-Adenosylmethionine + PE-NMe2(24:1(15Z)/20:3(8Z,11Z,14Z)) => S-Adenosylhomocysteine + PC(24:1(15Z)/20:3(8Z,11Z,14Z))
S-Adenosylmethionine + PE(24:1(15Z)/20:4(5Z,8Z,11Z,14Z)) => S-Adenosylhomocysteine + PE-NMe(24:1(15Z)/20:4(5Z,8Z,11Z,14Z))
PE-NMe(24:1(15Z)/20:4(5Z,8Z,11Z,14Z)) + S-Adenosylmethionine => PE-NMe2(24:1(15Z)/20:4(5Z,8Z,11Z,14Z)) + S-Adenosylhomocysteine
S-Adenosylmethionine + PE-NMe2(24:1(15Z)/20:4(5Z,8Z,11Z,14Z)) => S-Adenosylhomocysteine + PC(24:1(15Z)/20:4(5Z,8Z,11Z,14Z))
S-Adenosylmethionine + PE(24:1(15Z)/20:4(8Z,11Z,14Z,17Z)) => S-Adenosylhomocysteine + PE-NMe(24:1(15Z)/20:4(8Z,11Z,14Z,17Z))
PE-NMe(24:1(15Z)/20:4(8Z,11Z,14Z,17Z)) + S-Adenosylmethionine => PE-NMe2(24:1(15Z)/20:4(8Z,11Z,14Z,17Z)) + S-Adenosylhomocysteine
S-Adenosylmethionine + PE-NMe2(24:1(15Z)/20:4(8Z,11Z,14Z,17Z)) => S-Adenosylhomocysteine + PC(24:1(15Z)/20:4(8Z,11Z,14Z,17Z))
S-Adenosylmethionine + PE(24:1(15Z)/20:5(5Z,8Z,11Z,14Z,17Z)) => S-Adenosylhomocysteine + PE-NMe(24:1(15Z)/20:5(5Z,8Z,11Z,14Z,17Z))
PE-NMe(24:1(15Z)/20:5(5Z,8Z,11Z,14Z,17Z)) + S-Adenosylmethionine => PE-NMe2(24:1(15Z)/20:5(5Z,8Z,11Z,14Z,17Z)) + S-Adenosylhomocysteine
S-Adenosylmethionine + PE-NMe2(24:1(15Z)/20:5(5Z,8Z,11Z,14Z,17Z)) => S-Adenosylhomocysteine + PC(24:1(15Z)/20:5(5Z,8Z,11Z,14Z,17Z))
S-Adenosylmethionine + PE(24:1(15Z)/22:0) => S-Adenosylhomocysteine + PE-NMe(24:1(15Z)/22:0)
PE-NMe(24:1(15Z)/22:0) + S-Adenosylmethionine => PE-NMe2(24:1(15Z)/22:0) + S-Adenosylhomocysteine
S-Adenosylmethionine + PE-NMe2(24:1(15Z)/22:0) => S-Adenosylhomocysteine + PC(24:1(15Z)/22:0)
S-Adenosylmethionine + PE(24:1(15Z)/22:1(13Z)) => S-Adenosylhomocysteine + PE-NMe(24:1(15Z)/22:1(13Z))
PE-NMe(24:1(15Z)/22:1(13Z)) + S-Adenosylmethionine => PE-NMe2(24:1(15Z)/22:1(13Z)) + S-Adenosylhomocysteine
S-Adenosylmethionine + PE-NMe2(24:1(15Z)/22:1(13Z)) => S-Adenosylhomocysteine + PC(24:1(15Z)/22:1(13Z))
S-Adenosylmethionine + PE(24:1(15Z)/22:2(13Z,16Z)) => S-Adenosylhomocysteine + PE-NMe(24:1(15Z)/22:2(13Z,16Z))
PE-NMe(24:1(15Z)/22:2(13Z,16Z)) + S-Adenosylmethionine => PE-NMe2(24:1(15Z)/22:2(13Z,16Z)) + S-Adenosylhomocysteine
S-Adenosylmethionine + PE-NMe2(24:1(15Z)/22:2(13Z,16Z)) => S-Adenosylhomocysteine + PC(24:1(15Z)/22:2(13Z,16Z))
S-Adenosylmethionine + PE(24:1(15Z)/22:4(7Z,10Z,13Z,16Z)) => S-Adenosylhomocysteine + PE-NMe(24:1(15Z)/22:4(7Z,10Z,13Z,16Z))
PE-NMe(24:1(15Z)/22:4(7Z,10Z,13Z,16Z)) + S-Adenosylmethionine => PE-NMe2(24:1(15Z)/22:4(7Z,10Z,13Z,16Z)) + S-Adenosylhomocysteine
S-Adenosylmethionine + PE-NMe2(24:1(15Z)/22:4(7Z,10Z,13Z,16Z)) => S-Adenosylhomocysteine + PC(24:1(15Z)/22:4(7Z,10Z,13Z,16Z))
S-Adenosylmethionine + PE(24:1(15Z)/22:5(4Z,7Z,10Z,13Z,16Z)) => S-Adenosylhomocysteine + PE-NMe(24:1(15Z)/22:5(4Z,7Z,10Z,13Z,16Z))
PE-NMe(24:1(15Z)/22:5(4Z,7Z,10Z,13Z,16Z)) + S-Adenosylmethionine => PE-NMe2(24:1(15Z)/22:5(4Z,7Z,10Z,13Z,16Z)) + S-Adenosylhomocysteine